Glycerophospholipid metabolism in Saccharomyces cerevisiae
Subsystem of Saccharomyces cerevisiae (baker's yeast) SEED model (ModelSEED/ProjectNotebooks), a genome-scale metabolic model of Saccharomyces cerevisiae. It holds 7 reactions and 6 genes.
The model file names no subsystems; reactions are grouped by the subsystem or pathway that their identifiers have in BiGG, VMH, KEGG or MetaCyc, so a group may be only a fragment of its pathway.

1. ATP:ethanolamine O-phosphotransferase, EC 2.7.1.82
   ATP + Aminoethanol -> ADP + Phosphoethanolamine  (cytosol)
   Genes: EKI1

2. CTP:ethanolamine-phosphate cytidylyltransferase, EC 2.7.7.14
   CTP + Phosphoethanolamine -> PPi + CDPethanolamine  (cytosol)
   Genes: ECT1

3. ATP:choline phosphotransferase, EC 2.7.1.32
   ATP + Choline -> ADP + Phosphocholine  (cytosol)
   Genes: CKI1

4. CTP:choline-phosphate cytidylyltransferase, EC 2.7.7.15
   CTP + Phosphocholine -> PPi + CDPcholine  (cytosol)
   Genes: PCT1

5. sn-Glycerol-3-phosphate:(acceptor) 2-oxidoreductase, EC 1.1.99.5
   FAD + Glycerol-3-phosphate -> Glycerone-phosphate + FADH2  (cytosol)
   Genes: GUT2

6. sn-Glycerol-3-phosphate:NAD+ 2-oxidoreductase, EC 1.1.1.8
   NADH + H+ + Glycerone-phosphate -> NAD + Glycerol-3-phosphate  (cytosol)
   Genes: GPD2

7. sn-Glycerol-3-phosphate:NAD+ 2-oxidoreductase, EC 1.1.1.8
   NADH + H+ + Glycerone-phosphate -> NAD + Glycerol-3-phosphate  (cytosol)
   Genes: GPD2

Genes: GUT2, GPD2, ECT1, EKI1, CKI1, PCT1